Cardiolipin Biosynthesis CL(i-14:0/i-17:0/i-13:0/i-24:0) (SMP0063371, PW064330)

Organism: Homo sapiens
Category: Disease

Summary
Cardiolipin (CL) is an important component of the inner mitochondrial membrane where it constitutes about 20% of the total lipid composition. It is essential for the optimal function of numerous enzymes that are involved in mitochondrial energy metabolism. (Wikipedia) Cardiolipin biosynthesis occurs mainly in the mitochondria, but there also exists an alternative synthesis route for CDP-diacylglycerol that takes place in the endoplasmic reticulum. This second route may supplement this pathway. All membrane-localized enzymes are coloured dark green in the image. First, dihydroxyacetone phosphate (or glycerone phosphate) from glycolysis is used by the cytosolic enzyme glycerol-3-phosphate dehydrogenase [NAD(+)] to synthesize sn-glycerol 3-phosphate. Second, the mitochondrial outer membrane enzyme glycerol-3-phosphate acyltransferase esterifies an acyl-group to the sn-1 position of sn-glycerol 3-phosphate to form 1-acyl-sn-glycerol 3-phosphate (lysophosphatidic acid or LPA). Third, the enzyme 1-acyl-sn-glycerol-3-phosphate acyltransferase converts LPA into phosphatidic acid (PA or 1,2-diacyl-sn-glycerol 3-phosphate) by esterifying an acyl-group to the sn-2 position of the glycerol backbone. PA is then transferred to the inner mitochondrial membrane to continue cardiolipin synthesis. Fourth, magnesium-dependent phosphatidate cytidylyltransferase catalyzes the conversion of PA into CDP-diacylglycerol. Fifth, CDP-diacylglycerol--glycerol-3-phosphate 3-phosphatidyltransferase synthesizes phosphatidylglycerophosphate (PGP). Sixth, phosphatidylglycerophosphatase and protein-tyrosine phosphatase dephosphorylates PGP to form phosphatidylglycerol (PG). Last, cardiolipin synthase catalyzes the synthesis of cardiolipin by transferring a phosphatidyl group from a second CDP-diacylglycerol to PG. It requires a divalent metal cation cofactor. Newly synthesized cardiolipins undergo remodeling, a process carried out by the enzyme tafazzin. A mutated tafazzin gene disrupts this post-synthetic remodeling and causes Barth syndrome (BTHS), an X-linked human disease (PMID: 16973164). BTHS patients seem to lack acyl specificity and consequently, many potential cardiolipin species can exist (PMID: 16226238).

Proteins
Phosphatidate cytidylyltransferase 2 (CDS2, O95674); Cardiolipin synthase (CRLS1, Q9UJA2); CDP-diacylglycerol--glycerol-3-phosphate 3-phosphatidyltransferase, mitochondrial (PGS1, Q32NB8); Glycerol-3-phosphate acyltransferase 1, mitochondrial (GPAM, Q9HCL2); Glycerol-3-phosphate dehydrogenase [NAD(+)], cytoplasmic (GPD1, P21695); Phosphatidylglycerophosphatase and protein-tyrosine phosphatase 1 (PTPMT1, Q8WUK0); 1-acyl-sn-glycerol-3-phosphate acyltransferase epsilon (AGPAT5, Q9NUQ2)

Metabolites
CDP-DG(i-13:0/i-24:0); CDP-DG(i-14:0/i-17:0); CL(i-14:0/i-17:0/i-13:0/i-24:0); Coenzyme A; Cytidine monophosphate; Cytidine triphosphate; Dihydroxyacetone phosphate; Glycerol 3-phosphate; Hydrogen Ion; Isoheptadecanoyl-CoA; Isotetradecanoyl-CoA; LPA(i-14:0/0:0); NAD; NADH; PA(i-14:0/i-17:0); PG(i-14:0/i-17:0); PGP(i-14:0/i-17:0); Phosphate; Pyrophosphate; Water

Reactions and transport
1. NADH + Dihydroxyacetone phosphate + Hydrogen Ion => NAD + Glycerol 3-phosphate; catalysed by Glycerol-3-phosphate dehydrogenase [NAD(+)], cytoplasmic (GPD1)
2. Isotetradecanoyl-CoA + Glycerol 3-phosphate => Coenzyme A + LPA(i-14:0/0:0); catalysed by Glycerol-3-phosphate acyltransferase 1, mitochondrial (GPAM)
3. LPA(i-14:0/0:0) + Isoheptadecanoyl-CoA => Coenzyme A + PA(i-14:0/i-17:0); catalysed by 1-acyl-sn-glycerol-3-phosphate acyltransferase epsilon (AGPAT5)
4. Cytidine triphosphate + PA(i-14:0/i-17:0) => CDP-DG(i-14:0/i-17:0) + Pyrophosphate; catalysed by Phosphatidate cytidylyltransferase 2 (CDS2); EC 2.7.7.41
5. CDP-DG(i-14:0/i-17:0) + Glycerol 3-phosphate => Cytidine monophosphate + PGP(i-14:0/i-17:0); catalysed by CDP-diacylglycerol--glycerol-3-phosphate 3-phosphatidyltransferase, mitochondrial (PGS1); EC 2.7.8.5
6. PGP(i-14:0/i-17:0) + Water => PG(i-14:0/i-17:0) + Phosphate; catalysed by Phosphatidylglycerophosphatase and protein-tyrosine phosphatase 1 (PTPMT1)
7. CDP-DG(i-13:0/i-24:0) + PG(i-14:0/i-17:0) => Cytidine monophosphate + CL(i-14:0/i-17:0/i-13:0/i-24:0); catalysed by Cardiolipin synthase (CRLS1)

Linked pathways
Glycolysis via Dihydroxyacetone phosphate

References
PMID 16678169, PMID 21173190, PMID 22409430, PMID 18238778, PMID 16460752, PMID 24549054, PMID 7772607, PMID 14702039, PMID 17974005